One subsystem of rm_A_aegypti (natJimenez/eukaryo_methods), a genome-scale metabolic model of an organism or community that the file does not name: 9 reactions and 15 genes.
The model file names no subsystems; reactions are grouped by the subsystem or pathway that their identifiers have in BiGG, VMH, KEGG or MetaCyc, so a group may be only a fragment of its pathway.

1. glucosamine-6-phosphate acetyltransferase;glucosamine 6-phosphate N-acetylase;glucosamine-6-phosphate N-acetyltransferase, EC 2.3.1.4
   acetyl-CoA + D-GLUCOSAMINE-6-P => CoA + N-ACETYL-D-GLUCOSAMINE-6-P + H+  (system)
   Genes: XP_001648374.1 or XP_011493216.1

2. phosphoacetylglucosamine mutase;N-acetylglucosamine-phosphate mutase, EC 5.4.2.3
   N-ACETYL-D-GLUCOSAMINE-6-P <=> N-acetyl-alpha-D-glucosamine 1-phosphate  (system)
   Genes: XP_001661733.1

3. UDP-N-acetylglucosamine pyrophosphorylase;UDP-N-acetylglucosamine diphosphorylase;N-acetylglucosamine-1-phosphate uridyltransferase;N-acetylglucosamine-1-phosphate uridylyltransferase, EC 2.7.7.23
   N-acetyl-alpha-D-glucosamine 1-phosphate + H+ + UTP => diphosphate + UDP-N-acetyl-alpha-D-glucosamine  (system)
   Genes: XP_001659746.2

4. UDP-N-acetyl-glucosamine 4-epimerase;UDP-N-acetylgalactosamine 4-epimerase;UDP-N-acetylglucosamine C4-epimerase;UDP-N-acetylglucosamine 4-epimerase;UDP-N-acetylglucosamine 4'-epimerase, EC 5.1.3.7
   UDP-N-acetyl-alpha-D-glucosamine <=> UDP-N-acetyl-alpha-D-galactosamine  (system)
   Genes: XP_001652471.1 or XP_001652750.1 or XP_021700323.1

5. glucosamine-6-phosphate deaminase;glucosamine 6-phosphate isomerase, EC 3.5.99.6
   alpha-D-glucosamine 6-phosphate + H2O <=> ammonium + beta-D-fructofuranose 6-phosphate  (system)
   Genes: XP_021703325.1 or XP_021703326.1

6. N-acetylneuraminate 9-phosphate synthase, EC 2.5.1.57
   N-acetyl-D-mannosamine 6-phosphate + phosphoenolpyruvate + H2O => N-acetyl-beta-neuraminate 9-phosphate + phosphate  (system)
   Genes: XP_021708176.1

7. N-acetylneuraminate-9-phosphate phosphatase, EC 3.1.3.29
   N-acetyl-beta-neuraminate 9-phosphate + H2O => N-acetyl-beta-neuraminate + phosphate  (system)
   Genes: XP_001662479.2

8. cytidine 5'-monophosphate N-acetylneuraminate synthetase, EC 2.7.7.43
   N-acetyl-beta-neuraminate + CTP => CMP-N-acetyl-beta-neuraminate + diphosphate  (system)
   Genes: XP_001663017.1

9. NADH-cytochrome b5 reductase;NADH-dependent cytochrome b5 reductase, EC 1.6.2.2
   2 FERRICYTOCHROME-B5 + NADH => 2 FERROCYTOCHROME-B5 + NAD+ + H+  (system)
   Genes: XP_001656510.2 or XP_021704179.1 or XP_021704180.1

Subsystem: Amino sugar and nucleotide sugar metabolism